. (ModelSEED/MicrobiomeNotebooks): D-Glutamine and D-glutamate metabolism
Organism: Veillonella dispar ATCC 17748
3 reactions and 3 genes.
The model file names no subsystems; reactions are grouped by the subsystem or pathway that their identifiers have in BiGG, VMH, KEGG or MetaCyc, so a group may be only a fragment of its pathway.

reaction | equation | compartment | EC | gene rule | PMID
rxn02286_c0: UDP-N-acetylmuramate:L-alanine ligase (ADP-forming) | ATP + L-Alanine + UDP-MurNAc => ADP + Phosphate + H+ + UDP-N-acetylmuramoyl-L-alanine | cytosol | 6.3.2.8 | NBPJEL_03855 | -
rxn02008_c0: UDP-N-acetylmuramoyl-L-alanine:D-glutamate ligase(ADP-forming) | ATP + D-Glutamate + UDP-N-acetylmuramoyl-L-alanine => ADP + Phosphate + H+ + UDP-N-acetylmuramoyl-L-alanyl-D-glutamate | cytosol | 6.3.2.9 | NBPJEL_03845 | -
rxn00193_c0: glutamate racemase | L-Glutamate <=> D-Glutamate | cytosol | 5.1.1.3 | NBPJEL_02055 | -